One subsystem of 1123523.3 (emmamglass/PATHGENN), a genome-scale metabolic model of Staphylococcus aureus subsp. aureus 11819-97: 14 reactions and 11 genes.
The model file names no subsystems; reactions are grouped by the subsystem or pathway that their identifiers have in BiGG, VMH, KEGG or MetaCyc, so a group may be only a fragment of its pathway.
Gene identifiers with a prefix, such as dex:HWD60_13890, appear to be sequence matches in KEGG and can belong to other species.

1. (S)-3-Hydroxyisobutyryl-CoA hydro-lyase, EC 4.2.1.17
   Methacrylyl-CoA + H2O <=> (S)-3-Hydroxyisobutyryl-CoA  (cytosol)
   Genes: dex:HWD60_13890

2. Enoyl-Coa Hydratase, 3-Hydroxyisovaleryl-Coa Forming, EC 4.2.1.17
   Dimethylacryloyl-CoA + H2O <=> 3-Hydroxyisovaleryl-CoA  (cytosol)
   Genes: dex:HWD60_13890

3. Unsaturated Acyl-Coa Hydratase, EC 4.2.1.17
   2-methyl-3-hydroxy-butyryl-CoA <=> Tiglyl-CoA + H2O  (cytosol)
   Genes: dex:HWD60_13890

4. (S)-Methylmalonate semialdehyde:NAD+ oxidoreductase, EC 1.2.1.3
   3-Oxo-2-methylpropanoate + H2O + NAD <=> Methylmalonate + NADH + 2 H+  (cytosol)
   Genes: sar:SAR2013 or suz:MS7_0161 or sau:SA1924

5. Acetyl-Coa C-Acyltransferase, EC 2.3.1.16, 2.3.1.9
   2-Methylacetoacetyl-CoA + CoA <=> Acetyl-CoA + Propionyl-CoA  (cytosol)
   Genes: sau:SA0223

6. Valine Transaminase, EC 2.6.1.42, 2.6.1.6
   L-Valine + 2-Oxoglutarate <=> L-Glutamate + 3-Methyl-2-oxobutanoate  (cytosol)
   Genes: sue:SAOV_0589

7. Isoleucine Transaminase, EC 2.6.1.42
   L-Isoleucine + 2-Oxoglutarate <=> L-Glutamate + 3MOP  (cytosol)
   Genes: sue:SAOV_0589

8. BRANCHED-CHAINAMINOTRANSFERLEU-RXN, EC 2.6.1.42, 2.6.1.6, 2.6.1.67
   L-Leucine + 2-Oxoglutarate <=> L-Glutamate + 4MOP  (cytosol)
   Genes: sue:SAOV_0589

9. 3-methyl-2-oxobutanoate dehydrogenase, 4-Methyl-2-oxopentanoate transforming, EC 1.2.4.4
   TPP + 4MOP + H+ <=> 3-Methyl-1-hydroxybutyl-TPP + CO2  (cytosol)
   Genes: sau:SA1348 or sta:STHERM_c19760 or sac:SACOL1561

10. 3-methyl-2-oxobutanoate dehydrogenase, 3-Methyl-2-oxopentanoate transforming, EC 1.2.4.4
   3MOP + TPP + H+ <=> 2-Methyl-1-hydroxybutyl-TPP + CO2  (cytosol)
   Genes: sau:SA1348 or sta:STHERM_c19760 or sac:SACOL1561

11. 3-methyl-2-oxobutanoate dehydrogenase, EC 1.2.4.4
   TPP + H+ + 3-Methyl-2-oxobutanoate <=> CO2 + 2-Methyl-1-hydroxypropyl-TPP  (cytosol)
   Genes: sau:SA1348 or sta:STHERM_c19760 or sac:SACOL1561

12. 3-methyl-2-oxobutanoate dehydrogenase, 2-Methyl-1-hydroxypropyl-ThPP transforming, EC 1.2.4.4
   2-Methyl-1-hydroxypropyl-TPP + Lipoamide <=> TPP + S-(2-Methylpropionyl)-dihydrolipoamide  (cytosol)
   Genes: sau:SA1348 or sta:STHERM_c19760 or sac:SACOL1561

13. Dihydrolipoyllysine-Residue (2-Methylpropanoyl)Transferase, Isobutyryl-Coa Forming, EC 2.3.1.168
   CoA + S-(2-Methylpropionyl)-dihydrolipoamide <=> Isobutyryl-CoA + Dihydrolipoamide  (cytosol)
   Genes: sao:SAOUHSC_01611

14. 3-Hydroxy-2-methylpropanoate:NAD+ oxidoreductase, EC 1.1.1.31, 1.1.1.35
   (2R)-3-hydroxy-2-methylpropanoate + NAD <=> (2S)-2-methyl-3-oxopropanoate + NADH + H+  (cytosol)
   Genes: rhj:HZY79_16025

Subsystem: Valine, leucine and isoleucine degradation